AGORA2 Pseudomonas aeruginosa PAO579: Urea cycle
Organism: Pseudomonas aeruginosa PAO579
9 reactions and 17 genes.
Reactions are grouped by the subsystem they have in other AGORA2 strains.

1. N-acetylglutamate synthase (ACGS), EC 2.3.1.1
   Acetyl-CoA + L-glutamate → N-acetyl-L-glutamate(2-) + Coenzyme A + proton  (cytoplasm)
   Genes: 1191475.3.4439_19_1.peg or 1191475.3.4439_19_1.peg or 1191475.3.5279_1.peg
   MetaNetX MNXR30582

2. Acetylornithine deacetylase, reversible (ACODAr), EC 3.5.1.14, 3.5.1.16
   N(2)-acetyl-L-ornithine + Water ⇌ Acetate + Ornithine  (cytoplasm)
   Genes: 1191475.3.278.peg or 1191475.3.563.peg or 1191475.3.936_10.peg
   MetaNetX MNXR30607

3. Glycine Amidinotransferase, Cytosolic (GLYAMDTRc), EC 2.1.4.1
   L-arginine + Glycine ⇌ guanidinoacetic acid + Ornithine  (cytoplasm)
   Genes: WP_003090868.1 or A161_RS41810
   MetaNetX MNXR100312

4. ornithine carbamoyltransferase (OCBT), EC 2.1.3.3
   Carbamoyl phosphate + Ornithine ⇌ L-citrulline + proton + hydrogenphosphate  (cytoplasm)
   Genes: 1191475.3.3531_21.peg or 1191475.3.5245_21.peg
   MetaNetX MNXR51003

5. Ornithine Decarboxylase (ORNDC), EC 4.1.1.17
   proton + Ornithine → Carbon dioxide + Putrescine  (cytoplasm)
   Genes: WP_003094617.1 or A161_RS54540 or WP_003114343.1
   Rhea 22967; KEGG R00670; MetaNetX MNXR102209

6. Spermidine Synthase (SPMS), EC 2.5.1.16
   S-Adenosylmethioninamine + Putrescine → 5-Methylthioadenosine + proton + Spermidine  (cytoplasm)
   Genes: A161_RS0128430 or A161_RS36935 or WP_003102234.1
   KEGG R01920; MetaNetX MNXR95860

7. N-acetyl-g-glutamyl-phosphate reductase (AGPR), EC 1.2.1.38
   2-acetamido-5-oxopentanoate + Nicotinamide adenine dinucleotide phosphate + hydrogenphosphate ⇌ N-acetyl-L-gamma-glutamyl phosphate(3-) + proton + Nicotinamide adenine dinucleotide phosphate - reduced  (cytoplasm)
   Genes: 1191475.3.5402.peg
   MetaNetX MNXR571

8. Arginase (ARGN), EC 3.5.3.1
   L-arginine + Water → Ornithine + Urea  (cytoplasm)
   Genes: WP_003114467.1
   Rhea 20572; KEGG R00551; MetaNetX MNXR95945

9. L-Glutamate 5-Semialdehyde Dehydratase (Spontaneous) (G5SADs)
   L-Glutamate 5-semialdehyde → 1-Pyrroline-5-carboxylate + Water + proton  (cytoplasm)
   Rhea 28237; KEGG R03314; MetaNetX MNXR99897